Hyphomicrobium-nitrativorans (paromita98/RECONSTRUCTION-OF-GENOME-SCALE-METABOLIC-MODEL): cholesterol biosynthesis (plants, early side-chain reductase)
Organism: Hyphomicrobium nitrativorans
4 reactions and 1 gene.

reaction | equation | compartment | EC | gene rule | PMID
5alpha-cholest-7-en-3beta-ol, NADH:oxygen 5-oxidoreductase | H+ + O2 + NADH + Lathosterol → 2 H2O + NAD + Provitamin D3 | cytosol | 1.14.19.20, 1.14.21.6 | NC_022997_1_414423_413584 | -
5alpha-cholest-7-en-3beta-ol, NADPH:oxygen 5-oxidoreductase | H+ + O2 + NADPH + Lathosterol → 2 H2O + NADP + Provitamin D3 | cytosol | 1.14.19.20, 1.14.21.6 | NC_022997_1_414423_413584 | -
5alpha-cholest-7-en-3beta-ol, NAD(P)H:oxygen 5-oxidoreductase | NADP + Episterol ⇌ NADPH + 5,7,24(28)-Ergostatrienol | cytosol | 1.14.19.20, 1.14.21.6 | NC_022997_1_414423_413584 | -
5alpha-cholest-7-en-3beta-ol, NAD(P)H:oxygen 5-oxidoreductase | NADP + Episterol ⇌ H+ + NADPH + 5-Dehydroepisterol | cytosol | 1.14.19.20, 1.14.21.6 | NC_022997_1_414423_413584 | -